Sphingolipid metabolism in Lactiplantibacillus plantarum
Subsystem of Lactobacillus plantarum strain FlyG11.2.6 (Tjmoutinho/Lactobacillus), a genome-scale metabolic model of Lactiplantibacillus plantarum. It holds 5 reactions and 4 genes.
The model file names no subsystems; reactions are grouped by the subsystem or pathway that their identifiers have in BiGG, VMH, KEGG or MetaCyc, so a group may be only a fragment of its pathway.

1. beta-D-Galactosyl-1,4-beta-D-glucosylceramide galactohydrolase, EC 3.2.1.23
   H2O + LacCer <=> Galactose + Glucocerebroside  (cytosol)
   Genes: 1590_._610_._peg_._2792

2. beta-D-Galactosyl-1,4-beta-D-glucosylceramide galactohydrolase, EC 3.2.1.23
   H2O + LacCer <=> beta D-Galactose + Glucocerebroside  (cytosol)
   Genes: 1590_._610_._peg_._2792

3. Sphingomyelin cholinephosphohydrolase, EC 3.1.4.12
   H2O + Sphingomyelin <=> H+ + Ceramide + Phosphocholine  (cytosol)
   Genes: 1590_._610_._peg_._2726

4. Acylneuraminyl hydrolase, EC 3.2.1.18
   Neu5Ac + Cerebroside <=> H2O + GM4  (cytosol)
   Genes: 1590_._610_._peg_._2093

5. CDPcholine:sphingosine cholinephosphotransferase, EC 2.7.8.10
   CDPcholine + Sphingoid <=> CMP + H+ + Sphingosyl-phosphocholine  (cytosol)
   Genes: 1590_._610_._peg_._1258

Genes: 1590_._610_._peg_._2792, 1590_._610_._peg_._2726, 1590_._610_._peg_._2093, 1590_._610_._peg_._1258